Fatty acid metabolism - Pseudomonas viridiflava
KEGG pathway pvd01212
Organism: Pseudomonas viridiflava (Prokaryotes > Bacteria > other Gammaproteobacteria > Pseudomonas)
Genes are placed on KEGG's reference pathway by orthology. The organism may not use every step.
Only part of this genome's gene assignments is listed here.
Class: Pathway map

Fatty acid biosynthesis, elongation (module M00083, complete in this genome):
Step 1: Acetyl-[acyl-carrier protein] + Malonyl-[acyl-carrier protein] => Acetoacetyl-[acp]. Acetyl-[acyl-carrier protein] + Malonyl-[acyl-carrier protein] <=> Acetoacetyl-[acp] + CO2 + Acyl-carrier protein (R04355, EC 2.3.1.179, 2.3.1.41). Catalysed by 3-oxoacyl-[acyl-carrier-protein] synthase I: CFBP1590_0444, fabB (CFBP1590__2067); 3-oxoacyl-[acyl-carrier-protein] synthase II: CFBP1590_0441, fabF (CFBP1590__3619), fabF (CFBP1590__3810).
Step 2: Acetoacetyl-[acp] => (3R)-3-Hydroxybutanoyl-[acyl-carrier protein]. (3R)-3-Hydroxybutanoyl-[acyl-carrier protein] + NADP+ <=> Acetoacetyl-[acp] + NADPH + H+ (R04533, EC 1.1.1.100). Catalysed by 3-oxoacyl-[acyl-carrier protein] reductase: fabG (CFBP1590_0442), CFBP1590_0904, CFBP1590__1194, CFBP1590__1356, bdcA (CFBP1590__1948), fabG (CFBP1590__3812).
Step 3: (3R)-3-Hydroxybutanoyl-[acyl-carrier protein] => But-2-enoyl-[acyl-carrier protein]. (3R)-3-Hydroxybutanoyl-[acyl-carrier protein] <=> But-2-enoyl-[acyl-carrier protein] + H2O (R04428, EC 4.2.1.59). Catalysed by 3-hydroxyacyl-[acyl-carrier protein] dehydratase / trans-2-decenoyl-[acyl-carrier protein] isomerase: fabA (CFBP1590__2068); 3-hydroxyacyl-[acyl-carrier-protein] dehydratase: fabZ (CFBP1590__4035).
Step 4: But-2-enoyl-[acyl-carrier protein] => Butyryl-[acp]. Butyryl-[acp] + NAD+ <=> But-2-enoyl-[acyl-carrier protein] + NADH + H+ (R04429, EC 1.3.1.9). Catalysed by enoyl-[acyl-carrier protein] reductase I: fabI (CFBP1590__3711). Alternatively: Butyryl-[acp] + NADP+ <=> But-2-enoyl-[acyl-carrier protein] + NADPH + H+ (R04430, EC 1.3.1.10). Catalysed by enoyl-[acyl-carrier protein] reductase I: fabI.
Step 5: Butyryl-[acp] + Malonyl-[acyl-carrier protein] => 3-Oxohexanoyl-[acp]. Butyryl-[acp] + Malonyl-[acyl-carrier protein] <=> 3-Oxohexanoyl-[acp] + CO2 + Acyl-carrier protein (R04952, EC 2.3.1.179, 2.3.1.41). Catalysed by 3-oxoacyl-[acyl-carrier-protein] synthase I: CFBP1590_0444, fabB; 3-oxoacyl-[acyl-carrier-protein] synthase II: CFBP1590_0441, fabF.
Step 6: 3-Oxohexanoyl-[acp] => (3R)-3-Hydroxyhexanoyl-[acyl-carrier protein]. (3R)-3-Hydroxyhexanoyl-[acyl-carrier protein] + NADP+ <=> 3-Oxohexanoyl-[acp] + NADPH + H+ (R04953, EC 1.1.1.100). Catalysed by 3-oxoacyl-[acyl-carrier protein] reductase: fabG, CFBP1590_0904, CFBP1590__1194, CFBP1590__1356, bdcA.
Step 7: (3R)-3-Hydroxyhexanoyl-[acyl-carrier protein] => trans-Hex-2-enoyl-[acp]. (3R)-3-Hydroxyhexanoyl-[acyl-carrier protein] <=> trans-Hex-2-enoyl-[acp] + H2O (R04954, EC 4.2.1.59). Catalysed by 3-hydroxyacyl-[acyl-carrier protein] dehydratase / trans-2-decenoyl-[acyl-carrier protein] isomerase: fabA; 3-hydroxyacyl-[acyl-carrier-protein] dehydratase: fabZ.
Step 8: trans-Hex-2-enoyl-[acp] => Hexanoyl-[acp]. Hexanoyl-[acp] + NAD+ <=> trans-Hex-2-enoyl-[acp] + NADH + H+ (R04955, EC 1.3.1.9). Catalysed by enoyl-[acyl-carrier protein] reductase I: fabI. Alternatively: Hexanoyl-[acp] + NADP+ <=> trans-Hex-2-enoyl-[acp] + NADPH + H+ (R04956, EC 1.3.1.10). Catalysed by enoyl-[acyl-carrier protein] reductase I: fabI.
Step 9: Hexanoyl-[acp] + Malonyl-[acyl-carrier protein] => 3-Oxooctanoyl-[acp]. Hexanoyl-[acp] + Malonyl-[acyl-carrier protein] <=> 3-Oxooctanoyl-[acp] + CO2 + Acyl-carrier protein (R04957, EC 2.3.1.179, 2.3.1.41). Catalysed by 3-oxoacyl-[acyl-carrier-protein] synthase I: CFBP1590_0444, fabB; 3-oxoacyl-[acyl-carrier-protein] synthase II: CFBP1590_0441, fabF.
Step 10: 3-Oxooctanoyl-[acp] => (3R)-3-Hydroxyoctanoyl-[acyl-carrier protein]. (3R)-3-Hydroxyoctanoyl-[acyl-carrier protein] + NADP+ <=> 3-Oxooctanoyl-[acp] + NADPH + H+ (R04536, EC 1.1.1.100). Catalysed by 3-oxoacyl-[acyl-carrier protein] reductase: fabG, CFBP1590_0904, CFBP1590__1194, CFBP1590__1356, bdcA.
Step 11: (3R)-3-Hydroxyoctanoyl-[acyl-carrier protein] => trans-Oct-2-enoyl-[acp]. (3R)-3-Hydroxyoctanoyl-[acyl-carrier protein] <=> trans-Oct-2-enoyl-[acp] + H2O (R04537, EC 4.2.1.59). Catalysed by 3-hydroxyacyl-[acyl-carrier protein] dehydratase / trans-2-decenoyl-[acyl-carrier protein] isomerase: fabA; 3-hydroxyacyl-[acyl-carrier-protein] dehydratase: fabZ.
Step 12: trans-Oct-2-enoyl-[acp] => Octanoyl-[acp]. Octanoyl-[acp] + NAD+ <=> trans-Oct-2-enoyl-[acp] + NADH + H+ (R04958, EC 1.3.1.9). Catalysed by enoyl-[acyl-carrier protein] reductase I: fabI. Alternatively: Octanoyl-[acp] + NADP+ <=> trans-Oct-2-enoyl-[acp] + NADPH + H+ (R04959, EC 1.3.1.10). Catalysed by enoyl-[acyl-carrier protein] reductase I: fabI.
Step 13: Octanoyl-[acp] + Malonyl-[acyl-carrier protein] => 3-Oxodecanoyl-[acp]. Octanoyl-[acp] + Malonyl-[acyl-carrier protein] <=> 3-Oxodecanoyl-[acp] + CO2 + Acyl-carrier protein (R04960, EC 2.3.1.179, 2.3.1.41). Catalysed by 3-oxoacyl-[acyl-carrier-protein] synthase I: CFBP1590_0444, fabB; 3-oxoacyl-[acyl-carrier-protein] synthase II: CFBP1590_0441, fabF.
Step 14: 3-Oxodecanoyl-[acp] => (3R)-3-Hydroxydecanoyl-[acyl-carrier protein]. (3R)-3-Hydroxydecanoyl-[acyl-carrier protein] + NADP+ <=> 3-Oxodecanoyl-[acp] + NADPH (R04534, EC 1.1.1.100). Catalysed by 3-oxoacyl-[acyl-carrier protein] reductase: fabG, CFBP1590_0904, CFBP1590__1194, CFBP1590__1356, bdcA.
Step 15: (3R)-3-Hydroxydecanoyl-[acyl-carrier protein] => trans-Dec-2-enoyl-[acp]. (3R)-3-Hydroxydecanoyl-[acyl-carrier protein] <=> trans-Dec-2-enoyl-[acp] + H2O (R04535, EC 4.2.1.59). Catalysed by 3-hydroxyacyl-[acyl-carrier protein] dehydratase / trans-2-decenoyl-[acyl-carrier protein] isomerase: fabA; 3-hydroxyacyl-[acyl-carrier-protein] dehydratase: fabZ.
Step 16: trans-Dec-2-enoyl-[acp] => Decanoyl-[acp]. Decanoyl-[acp] + NAD+ <=> trans-Dec-2-enoyl-[acp] + NADH + H+ (R04961, EC 1.3.1.9). Catalysed by enoyl-[acyl-carrier protein] reductase I: fabI. Alternatively: Decanoyl-[acp] + NADP+ <=> trans-Dec-2-enoyl-[acp] + NADPH + H+ (R04962, EC 1.3.1.10). Catalysed by enoyl-[acyl-carrier protein] reductase I: fabI.
Step 17: Decanoyl-[acp] + Malonyl-[acyl-carrier protein] => 3-Oxododecanoyl-[acp]. Decanoyl-[acp] + Malonyl-[acyl-carrier protein] <=> 3-Oxododecanoyl-[acp] + CO2 + Acyl-carrier protein (R04963, EC 2.3.1.179, 2.3.1.41). Catalysed by 3-oxoacyl-[acyl-carrier-protein] synthase I: CFBP1590_0444, fabB; 3-oxoacyl-[acyl-carrier-protein] synthase II: CFBP1590_0441, fabF.
Step 18: 3-Oxododecanoyl-[acp] => (3R)-3-Hydroxydodecanoyl-[acyl-carrier protein]. (3R)-3-Hydroxydodecanoyl-[acyl-carrier protein] + NADP+ <=> 3-Oxododecanoyl-[acp] + NADPH + H+ (R04964, EC 1.1.1.100). Catalysed by 3-oxoacyl-[acyl-carrier protein] reductase: fabG, CFBP1590_0904, CFBP1590__1194, CFBP1590__1356, bdcA.
Step 19: (3R)-3-Hydroxydodecanoyl-[acyl-carrier protein] => trans-Dodec-2-enoyl-[acp]. (3R)-3-Hydroxydodecanoyl-[acyl-carrier protein] <=> trans-Dodec-2-enoyl-[acp] + H2O (R04965, EC 4.2.1.59). Catalysed by 3-hydroxyacyl-[acyl-carrier protein] dehydratase / trans-2-decenoyl-[acyl-carrier protein] isomerase: fabA; 3-hydroxyacyl-[acyl-carrier-protein] dehydratase: fabZ.
Step 20: trans-Dodec-2-enoyl-[acp] => Dodecanoyl-[acyl-carrier protein]. Dodecanoyl-[acyl-carrier protein] + NAD+ <=> trans-Dodec-2-enoyl-[acp] + NADH + H+ (R04724, EC 1.3.1.9). Catalysed by enoyl-[acyl-carrier protein] reductase I: fabI. Alternatively: Dodecanoyl-[acyl-carrier protein] + NADP+ <=> trans-Dodec-2-enoyl-[acp] + NADPH + H+ (R04725, EC 1.3.1.10). Catalysed by enoyl-[acyl-carrier protein] reductase I: fabI.
Step 21: Dodecanoyl-[acyl-carrier protein] + Malonyl-[acyl-carrier protein] => 3-Oxotetradecanoyl-[acp]. Dodecanoyl-[acyl-carrier protein] + Malonyl-[acyl-carrier protein] <=> 3-Oxotetradecanoyl-[acp] + CO2 + Acyl-carrier protein (R04726, EC 2.3.1.179, 2.3.1.41). Catalysed by 3-oxoacyl-[acyl-carrier-protein] synthase I: CFBP1590_0444, fabB; 3-oxoacyl-[acyl-carrier-protein] synthase II: CFBP1590_0441, fabF.
Step 22: 3-Oxotetradecanoyl-[acp] => (3R)-3-Hydroxytetradecanoyl-[acyl-carrier protein]. (3R)-3-Hydroxytetradecanoyl-[acyl-carrier protein] + NADP+ <=> 3-Oxotetradecanoyl-[acp] + NADPH + H+ (R04566, EC 1.1.1.100). Catalysed by 3-oxoacyl-[acyl-carrier protein] reductase: fabG, CFBP1590_0904, CFBP1590__1194, CFBP1590__1356, bdcA.
Step 23: (3R)-3-Hydroxytetradecanoyl-[acyl-carrier protein] => trans-Tetradec-2-enoyl-[acp]. (3R)-3-Hydroxytetradecanoyl-[acyl-carrier protein] <=> trans-Tetradec-2-enoyl-[acp] + H2O (R04568, EC 4.2.1.59). Catalysed by 3-hydroxyacyl-[acyl-carrier protein] dehydratase / trans-2-decenoyl-[acyl-carrier protein] isomerase: fabA; 3-hydroxyacyl-[acyl-carrier-protein] dehydratase: fabZ.
Step 24: trans-Tetradec-2-enoyl-[acp] => Tetradecanoyl-[acp]. Tetradecanoyl-[acp] + NAD+ <=> trans-Tetradec-2-enoyl-[acp] + NADH + H+ (R04966, EC 1.3.1.9). Catalysed by enoyl-[acyl-carrier protein] reductase I: fabI. Alternatively: Tetradecanoyl-[acp] + NADP+ <=> trans-Tetradec-2-enoyl-[acp] + NADPH + H+ (R04967, EC 1.3.1.10). Catalysed by enoyl-[acyl-carrier protein] reductase I: fabI.
Step 25: Tetradecanoyl-[acp] + Malonyl-[acyl-carrier protein] => 3-Oxohexadecanoyl-[acp]. Tetradecanoyl-[acp] + Malonyl-[acyl-carrier protein] <=> 3-Oxohexadecanoyl-[acp] + CO2 + Acyl-carrier protein (R04968, EC 2.3.1.179, 2.3.1.41). Catalysed by 3-oxoacyl-[acyl-carrier-protein] synthase I: CFBP1590_0444, fabB; 3-oxoacyl-[acyl-carrier-protein] synthase II: CFBP1590_0441, fabF.
Step 26: 3-Oxohexadecanoyl-[acp] => (3R)-3-Hydroxypalmitoyl-[acyl-carrier protein]. (3R)-3-Hydroxypalmitoyl-[acyl-carrier protein] + NADP+ <=> 3-Oxohexadecanoyl-[acp] + NADPH + H+ (R04543, EC 1.1.1.100). Catalysed by 3-oxoacyl-[acyl-carrier protein] reductase: fabG, CFBP1590_0904, CFBP1590__1194, CFBP1590__1356, bdcA.
Step 27: (3R)-3-Hydroxypalmitoyl-[acyl-carrier protein] => trans-Hexadec-2-enoyl-[acp]. (3R)-3-Hydroxypalmitoyl-[acyl-carrier protein] <=> trans-Hexadec-2-enoyl-[acp] + H2O (R04544, EC 4.2.1.59). Catalysed by 3-hydroxyacyl-[acyl-carrier protein] dehydratase / trans-2-decenoyl-[acyl-carrier protein] isomerase: fabA; 3-hydroxyacyl-[acyl-carrier-protein] dehydratase: fabZ.
Step 28: trans-Hexadec-2-enoyl-[acp] => Hexadecanoyl-[acp]. Hexadecanoyl-[acp] + NAD+ <=> trans-Hexadec-2-enoyl-[acp] + NADH + H+ (R04969, EC 1.3.1.9). Catalysed by enoyl-[acyl-carrier protein] reductase I: fabI. Alternatively: Hexadecanoyl-[acp] + NADP+ <=> trans-Hexadec-2-enoyl-[acp] + NADPH + H+ (R04970, EC 1.3.1.10). Catalysed by enoyl-[acyl-carrier protein] reductase I: fabI.

beta-Oxidation (module M00087, complete in this genome):
Step 1: Palmitoyl-CoA => trans-Hexadec-2-enoyl-CoA. Palmitoyl-CoA + FAD <=> trans-Hexadec-2-enoyl-CoA + FADH2 (R01279, EC 1.3.8.7, 1.3.99.-). Catalysed by acyl-CoA dehydrogenase: Acad10 (CFBP1590__2608); acyl-CoA dehydrogenase: fadE (CFBP1590__3834).
Step 2: trans-Hexadec-2-enoyl-CoA <=> (S)-3-Hydroxyhexadecanoyl-CoA. (S)-3-Hydroxyhexadecanoyl-CoA <=> trans-Hexadec-2-enoyl-CoA + H2O (R04738, EC 4.2.1.17). Catalysed by enoyl-CoA hydratase: fadB1 (CFBP1590__2441); 3-hydroxyacyl-CoA dehydrogenase / enoyl-CoA hydratase / 3-hydroxybutyryl-CoA epimerase / enoyl-CoA isomerase: fadB (CFBP1590__3394).
Step 3: (S)-3-Hydroxyhexadecanoyl-CoA <=> 3-Oxopalmitoyl-CoA. (S)-3-Hydroxyhexadecanoyl-CoA + NAD+ <=> 3-Oxopalmitoyl-CoA + NADH + H+ (R04737, EC 1.1.1.35). Catalysed by 3-hydroxyacyl-CoA dehydrogenase / enoyl-CoA hydratase / 3-hydroxybutyryl-CoA epimerase / enoyl-CoA isomerase: fadB.
Step 4: 3-Oxopalmitoyl-CoA <=> Tetradecanoyl-CoA + Acetyl-CoA. Tetradecanoyl-CoA + Acetyl-CoA <=> CoA + 3-Oxopalmitoyl-CoA (R03991, EC 2.3.1.16). Catalysed by acetyl-CoA acyltransferase: fadA (CFBP1590__3393).
Step 5: Tetradecanoyl-CoA => trans-Tetradec-2-enoyl-CoA. Tetradecanoyl-CoA + FAD <=> trans-Tetradec-2-enoyl-CoA + FADH2 (R03990, EC 1.3.8.7, 1.3.99.-). Catalysed by acyl-CoA dehydrogenase: Acad10; acyl-CoA dehydrogenase: fadE.
Step 6: trans-Tetradec-2-enoyl-CoA <=> (S)-3-Hydroxytetradecanoyl-CoA. (S)-3-Hydroxytetradecanoyl-CoA <=> trans-Tetradec-2-enoyl-CoA + H2O (R04740, EC 4.2.1.17). Catalysed by enoyl-CoA hydratase: fadB1; 3-hydroxyacyl-CoA dehydrogenase / enoyl-CoA hydratase / 3-hydroxybutyryl-CoA epimerase / enoyl-CoA isomerase: fadB.
Step 7: (S)-3-Hydroxytetradecanoyl-CoA <=> 3-Oxotetradecanoyl-CoA. (S)-3-Hydroxytetradecanoyl-CoA + NAD+ <=> 3-Oxotetradecanoyl-CoA + NADH (R04739, EC 1.1.1.35). Catalysed by 3-hydroxyacyl-CoA dehydrogenase / enoyl-CoA hydratase / 3-hydroxybutyryl-CoA epimerase / enoyl-CoA isomerase: fadB.
Step 8: 3-Oxotetradecanoyl-CoA <=> Lauroyl-CoA + Acetyl-CoA. Lauroyl-CoA + Acetyl-CoA <=> CoA + 3-Oxotetradecanoyl-CoA (R03858, EC 2.3.1.16). Catalysed by acetyl-CoA acyltransferase: fadA.
Step 9: Lauroyl-CoA => 2-trans-Dodecenoyl-CoA. Lauroyl-CoA + FAD <=> 2-trans-Dodecenoyl-CoA + FADH2 (R03857, EC 1.3.8.7, 1.3.99.-). Catalysed by acyl-CoA dehydrogenase: Acad10; acyl-CoA dehydrogenase: fadE.
Step 10: 2-trans-Dodecenoyl-CoA <=> (S)-3-Hydroxydodecanoyl-CoA. (S)-3-Hydroxydodecanoyl-CoA <=> 2-trans-Dodecenoyl-CoA + H2O (R04170, EC 4.2.1.17). Catalysed by enoyl-CoA hydratase: fadB1; 3-hydroxyacyl-CoA dehydrogenase / enoyl-CoA hydratase / 3-hydroxybutyryl-CoA epimerase / enoyl-CoA isomerase: fadB.
Step 11: (S)-3-Hydroxydodecanoyl-CoA <=> 3-Oxododecanoyl-CoA. (S)-3-Hydroxydodecanoyl-CoA + NAD+ <=> 3-Oxododecanoyl-CoA + NADH + H+ (R04741, EC 1.1.1.35). Catalysed by 3-hydroxyacyl-CoA dehydrogenase / enoyl-CoA hydratase / 3-hydroxybutyryl-CoA epimerase / enoyl-CoA isomerase: fadB.
Step 12: 3-Oxododecanoyl-CoA <=> Decanoyl-CoA + Acetyl-CoA. Decanoyl-CoA + Acetyl-CoA <=> CoA + 3-Oxododecanoyl-CoA (R04742, EC 2.3.1.16). Catalysed by acetyl-CoA acyltransferase: fadA.
Step 13: Decanoyl-CoA => trans-Dec-2-enoyl-CoA. Decanoyl-CoA + FAD <=> trans-Dec-2-enoyl-CoA + FADH2 (R04754, EC 1.3.8.7, 1.3.99.-). Catalysed by acyl-CoA dehydrogenase: Acad10; acyl-CoA dehydrogenase: fadE.
Step 14: trans-Dec-2-enoyl-CoA <=> (S)-Hydroxydecanoyl-CoA. (S)-Hydroxydecanoyl-CoA <=> trans-Dec-2-enoyl-CoA + H2O (R04744, EC 4.2.1.17). Catalysed by enoyl-CoA hydratase: fadB1; 3-hydroxyacyl-CoA dehydrogenase / enoyl-CoA hydratase / 3-hydroxybutyryl-CoA epimerase / enoyl-CoA isomerase: fadB.
Step 15: (S)-Hydroxydecanoyl-CoA <=> 3-Oxodecanoyl-CoA. Reaction R04743.
Step 16: 3-Oxodecanoyl-CoA <=> Octanoyl-CoA + Acetyl-CoA. Octanoyl-CoA + Acetyl-CoA <=> CoA + 3-Oxodecanoyl-CoA (R03778, EC 2.3.1.16). Catalysed by acetyl-CoA acyltransferase: fadA.
Step 17: Octanoyl-CoA => trans-Oct-2-enoyl-CoA. Octanoyl-CoA + FAD <=> trans-Oct-2-enoyl-CoA + FADH2 (R03777, EC 1.3.8.7, 1.3.99.-). Catalysed by acyl-CoA dehydrogenase: Acad10; acyl-CoA dehydrogenase: fadE.
Step 18: trans-Oct-2-enoyl-CoA <=> (S)-3-Hydroxyoctanoyl-CoA. (S)-3-Hydroxyoctanoyl-CoA <=> trans-Oct-2-enoyl-CoA + H2O (R04746, EC 4.2.1.17). Catalysed by enoyl-CoA hydratase: fadB1; 3-hydroxyacyl-CoA dehydrogenase / enoyl-CoA hydratase / 3-hydroxybutyryl-CoA epimerase / enoyl-CoA isomerase: fadB.
Step 19: (S)-3-Hydroxyoctanoyl-CoA <=> 3-Oxooctanoyl-CoA. (S)-3-Hydroxyoctanoyl-CoA + NAD+ <=> 3-Oxooctanoyl-CoA + NADH + H+ (R04745, EC 1.1.1.35). Catalysed by 3-hydroxyacyl-CoA dehydrogenase / enoyl-CoA hydratase / 3-hydroxybutyryl-CoA epimerase / enoyl-CoA isomerase: fadB.
Step 20: 3-Oxooctanoyl-CoA <=> Hexanoyl-CoA + Acetyl-CoA. Hexanoyl-CoA + Acetyl-CoA <=> CoA + 3-Oxooctanoyl-CoA (R04747, EC 2.3.1.16). Catalysed by acetyl-CoA acyltransferase: fadA.
Step 21: Hexanoyl-CoA => trans-Hex-2-enoyl-CoA. Hexanoyl-CoA + FAD <=> trans-Hex-2-enoyl-CoA + FADH2 (R04751, EC 1.3.8.7, 1.3.99.-). Catalysed by acyl-CoA dehydrogenase: Acad10; acyl-CoA dehydrogenase: fadE.
Step 22: trans-Hex-2-enoyl-CoA <=> (S)-Hydroxyhexanoyl-CoA. (S)-Hydroxyhexanoyl-CoA <=> trans-Hex-2-enoyl-CoA + H2O (R04749, EC 4.2.1.17). Catalysed by enoyl-CoA hydratase: fadB1; 3-hydroxyacyl-CoA dehydrogenase / enoyl-CoA hydratase / 3-hydroxybutyryl-CoA epimerase / enoyl-CoA isomerase: fadB.
Step 23: (S)-Hydroxyhexanoyl-CoA <=> 3-Oxohexanoyl-CoA. (S)-Hydroxyhexanoyl-CoA + NAD+ <=> 3-Oxohexanoyl-CoA + NADH + H+ (R04748, EC 1.1.1.35). Catalysed by 3-hydroxyacyl-CoA dehydrogenase / enoyl-CoA hydratase / 3-hydroxybutyryl-CoA epimerase / enoyl-CoA isomerase: fadB.
Step 24: 3-Oxohexanoyl-CoA <=> Butanoyl-CoA + Acetyl-CoA. Acetyl-CoA + Butanoyl-CoA <=> CoA + 3-Oxohexanoyl-CoA (R01177, EC 2.3.1.16, 2.3.1.9). Catalysed by acetyl-CoA C-acetyltransferase: fadI (CFBP1590_0905), CFBP1590__2439, CFBP1590__2833, atoB (CFBP1590__4487); acetyl-CoA acyltransferase: fadA.
Step 25: Butanoyl-CoA <=> Crotonoyl-CoA. Butanoyl-CoA + FAD <=> FADH2 + Crotonoyl-CoA (R01175, EC 1.3.8.7, 1.3.99.-). Catalysed by acyl-CoA dehydrogenase: Acad10; acyl-CoA dehydrogenase: fadE.
Step 26: Crotonoyl-CoA <=> (S)-3-Hydroxybutanoyl-CoA. (S)-3-Hydroxybutanoyl-CoA <=> Crotonoyl-CoA + H2O (R03026, EC 4.2.1.17). Catalysed by enoyl-CoA hydratase: fadB1; 3-hydroxyacyl-CoA dehydrogenase / enoyl-CoA hydratase / 3-hydroxybutyryl-CoA epimerase / enoyl-CoA isomerase: fadB.
Step 27: (S)-3-Hydroxybutanoyl-CoA <=> Acetoacetyl-CoA. (S)-3-Hydroxybutanoyl-CoA + NAD+ <=> Acetoacetyl-CoA + NADH + H+ (R01975, EC 1.1.1.35). Catalysed by 3-hydroxyacyl-CoA dehydrogenase / enoyl-CoA hydratase / 3-hydroxybutyryl-CoA epimerase / enoyl-CoA isomerase: fadB.
Step 28: Acetoacetyl-CoA <=> Acetyl-CoA. 2 Acetyl-CoA <=> CoA + Acetoacetyl-CoA (R00238, EC 2.3.1.16, 2.3.1.9). Catalysed by acetyl-CoA C-acetyltransferase: fadI, CFBP1590__2439, CFBP1590__2833, atoB; acetyl-CoA acyltransferase: fadA.

Fatty acid biosynthesis, initiation (module M00082, complete in this genome):
Step 1: Acetyl-CoA => Malonyl-CoA. ATP + Acetyl-CoA + HCO3- <=> ADP + Orthophosphate + Malonyl-CoA (R00742, EC 6.4.1.2). Catalysed by acetyl-CoA carboxylase, biotin carboxylase subunit: accC (CFBP1590_0869); acetyl-CoA carboxylase carboxyl transferase subunit alpha: accA (CFBP1590__4030); acetyl-CoA carboxylase carboxyl transferase subunit beta: accD (CFBP1590__3795); acetyl-CoA carboxylase biotin carboxyl carrier protein: accB (CFBP1590_0870); acetyl-CoA/propionyl-CoA/long-chain acyl-CoA carboxylase, biotin carboxylase, biotin carboxyl carrier protein: bccA (CFBP1590__3636).
Step 2: Malonyl-CoA => Malonyl-[acyl-carrier protein]. Malonyl-CoA + Acyl-carrier protein <=> CoA + Malonyl-[acyl-carrier protein] (R01626, EC 2.3.1.39). Catalysed by [acyl-carrier-protein] S-malonyltransferase: fabD (CFBP1590__3813).
Step 3: From the substrate of step 1: Acetyl-CoA => Acetyl-[acyl-carrier protein]. Reaction R01624.
Step 4: Acetyl-[acyl-carrier protein] + Malonyl-[acyl-carrier protein] => Acetoacetyl-[acp]. Reaction R04355 (CFBP1590_0444, fabB, CFBP1590_0441, fabF), as in step 1 of module M00083.
Alternative to steps 3-4: Acetyl-CoA + Malonyl-[acyl-carrier protein] => Acetoacetyl-[acp]. Acetyl-CoA + Malonyl-[acyl-carrier protein] <=> Acetoacetyl-[acp] + CoA + CO2 (R10707, EC 2.3.1.180). Catalysed by 3-oxoacyl-[acyl-carrier-protein] synthase III: CFBP1590__1791, CFBP1590__1818.

Further reactions:
Hexadecanoic acid => Palmitoyl-CoA. ATP + Hexadecanoic acid + CoA <=> AMP + Palmitoyl-CoA + Diphosphate (R01280, EC 6.2.1.3). Catalysed by long-chain-fatty-acid---CoA ligase: CFBP1590_0429, fadD (CFBP1590__1463), fadD (CFBP1590__1464).
Hexadecanoyl-[acp] => 3-Oxostearoyl-[acp]. Hexadecanoyl-[acp] + Malonyl-[acyl-carrier protein] <=> 3-Oxostearoyl-[acp] + Acyl-carrier protein + CO2 (R07762, EC 2.3.1.179, 2.3.1.41). Catalysed by 3-oxoacyl-[acyl-carrier-protein] synthase I: CFBP1590_0444, fabB; 3-oxoacyl-[acyl-carrier-protein] synthase II: CFBP1590_0441, fabF.
3-Oxostearoyl-[acp] => (3R)-3-Hydroxyoctadecanoyl-[acyl-carrier protein]. 3-Oxostearoyl-[acp] + NADPH + H+ <=> (3R)-3-Hydroxyoctadecanoyl-[acyl-carrier protein] + NADP+ (R07763, EC 1.1.1.100). Catalysed by 3-oxoacyl-[acyl-carrier protein] reductase: fabG, CFBP1590_0904, CFBP1590__1194, CFBP1590__1356, bdcA.
(3R)-3-Hydroxyoctadecanoyl-[acyl-carrier protein] => (2E)-Octadecenoyl-[acp]. (3R)-3-Hydroxyoctadecanoyl-[acyl-carrier protein] <=> (2E)-Octadecenoyl-[acp] + H2O (R07764, EC 2.3.1.-, 4.2.1.-). Catalysed by 3-hydroxyacyl-[acyl-carrier-protein] dehydratase: fabZ.
(2E)-Octadecenoyl-[acp] => Octadecanoyl-[acyl-carrier protein]. (2E)-Octadecenoyl-[acp] + NADH + H+ <=> Octadecanoyl-[acyl-carrier protein] + NAD+ (R07765, EC 1.3.1.9). Catalysed by enoyl-[acyl-carrier protein] reductase I: fabI.
Links Stearoyl-CoA and Oleoyl-CoA. Stearoyl-CoA + 2 Ferrocytochrome b5 + Oxygen + 2 H+ <=> Oleoyl-CoA + 2 Ferricytochrome b5 + 2 H2O (R02222, EC 1.14.19.1). Catalysed by stearoyl-CoA desaturase (Delta-9 desaturase): CFBP1590__5033.

Modules complete in this genome:
beta-Oxidation, acyl-CoA synthesis (M00086)
Fatty acid biosynthesis, initiation (M00082)
Fatty acid biosynthesis, elongation (M00083)
beta-Oxidation (M00087)
